Pathway: Microbial metabolism in diverse environments - Campylobacter rectus
KEGG pathway crx01120
Organism: Campylobacter rectus (Prokaryotes > Bacteria > Campylobacterota > Campylobacter)
Projected from a reference pathway through KEGG orthologs, so not all of it need apply to this organism.
Class: Pathway map

Pentose phosphate pathway, non-oxidative phase, fructose-6P => ribose-5P (module M00007, complete in this genome)
1. D-Fructose 6-phosphate + D-Glyceraldehyde 3-phosphate <=> D-Erythrose 4-phosphate + D-Xylulose 5-phosphate (R01067, EC 2.2.1.1). Catalysed by transketolase: tkt (CRECT_0120).
2. D-Erythrose 4-phosphate + D-Fructose 6-phosphate <=> Sedoheptulose 7-phosphate + D-Glyceraldehyde 3-phosphate. Sedoheptulose 7-phosphate + D-Glyceraldehyde 3-phosphate <=> D-Erythrose 4-phosphate + D-Fructose 6-phosphate (R08575, EC 2.2.1.2). Catalysed by transaldolase: tal (CRECT_2091).
3. Sedoheptulose 7-phosphate + D-Glyceraldehyde 3-phosphate <=> D-Ribose 5-phosphate + D-Xylulose 5-phosphate (R01641, EC 2.2.1.1). Catalysed by transketolase: tkt.
4. D-Xylulose 5-phosphate <=> D-Ribulose 5-phosphate. D-Ribulose 5-phosphate <=> D-Xylulose 5-phosphate (R01529, EC 5.1.3.1). Catalysed by ribulose-phosphate 3-epimerase: rpe (CRECT_0776).
5. D-Ribulose 5-phosphate <=> D-Ribose 5-phosphate. D-Ribose 5-phosphate <=> D-Ribulose 5-phosphate (R01056, EC 5.3.1.6). Catalysed by ribose 5-phosphate isomerase B: rpiB (CRECT_1550).

Dissimilatory nitrate reduction, nitrate => ammonia (module M00530, complete in this genome)
1. Nitrate => Nitrite. Nitrite + Acceptor + H2O <=> Nitrate + Reduced acceptor (R00798, EC 1.7.99.-). Catalysed by nitrate reductase (cytochrome): napA (CRECT_0633); nitrate reductase (cytochrome), electron transfer subunit: napB (CRECT_0636). Alternatively: 2 Ferrocytochrome + Nitrate <=> 2 Ferricytochrome + Nitrite + H2O (R03071, EC 1.9.6.1). Catalysed by nitrate reductase (cytochrome): napA.
2. Nitrite <=> Ammonia. Ammonia + 2 H2O + 6 Ferricytochrome c <=> Nitrite + 6 Ferrocytochrome c + 6 H+ (R05712, EC 1.7.2.2). Catalysed by nitrite reductase (cytochrome c-552): CRECT_0784, nrfA (CRECT_2101); cytochrome c nitrite reductase small subunit: CRECT_0783, nrfH (CRECT_2102).

Phosphate acetyltransferase-acetate kinase pathway, acetyl-CoA => acetate (module M00579, complete in this genome)
1. Acetyl-CoA <=> Acetyl phosphate. Acetyl-CoA + Orthophosphate <=> CoA + Acetyl phosphate (R00230, EC 2.3.1.8). Catalysed by phosphate acetyltransferase: pta (CRECT_1157).
2. Acetyl phosphate <=> Acetate. ATP + Acetate <=> ADP + Acetyl phosphate (R00315, EC 2.7.2.1). Catalysed by acetate kinase: ackA (CRECT_1158).

Reductive pentose phosphate cycle (Calvin cycle) (module M00165, partly present)
1. CO2 + D-Ribulose 1,5-bisphosphate <=> 3-Phospho-D-glycerate. Reaction R00024. No gene is listed for this step.
2. 3-Phospho-D-glycerate <=> 3-Phospho-D-glyceroyl phosphate. ATP + 3-Phospho-D-glycerate <=> ADP + 3-Phospho-D-glyceroyl phosphate (R01512, EC 2.7.2.3). Catalysed by phosphoglycerate kinase: pgk (CRECT_1757).
3. 3-Phospho-D-glyceroyl phosphate <=> D-Glyceraldehyde 3-phosphate. D-Glyceraldehyde 3-phosphate + Orthophosphate + NAD+ <=> 3-Phospho-D-glyceroyl phosphate + NADH + H+ (R01061, EC 1.2.1.12). Catalysed by glyceraldehyde 3-phosphate dehydrogenase (phosphorylating): gapA (CRECT_1758).
4. D-Glyceraldehyde 3-phosphate <=> Glycerone phosphate (R01015, EC 5.3.1.1). Catalysed by triosephosphate isomerase (TIM): tpiA (CRECT_1756).
5. D-Glyceraldehyde 3-phosphate + Glycerone phosphate <=> D-Fructose 1,6-bisphosphate. D-Fructose 1,6-bisphosphate <=> Glycerone phosphate + D-Glyceraldehyde 3-phosphate (R01068, EC 4.1.2.13). Catalysed by fructose-bisphosphate aldolase, class II: fbaA (CRECT_0938).
6. D-Fructose 1,6-bisphosphate <=> D-Fructose 6-phosphate. D-Fructose 1,6-bisphosphate + H2O <=> D-Fructose 6-phosphate + Orthophosphate (R00762, EC 3.1.3.11). Catalysed by fructose-1,6-bisphosphatase I: fbp (CRECT_1570).
7. D-Fructose 6-phosphate + D-Glyceraldehyde 3-phosphate <=> D-Erythrose 4-phosphate + D-Xylulose 5-phosphate. Reaction R01067 (tkt), as in step 1 of module M00007.
8. D-Erythrose 4-phosphate + Glycerone phosphate <=> Sedoheptulose 1,7-bisphosphate. Sedoheptulose 1,7-bisphosphate <=> Glycerone phosphate + D-Erythrose 4-phosphate (R01829, EC 4.1.2.13). Catalysed by fructose-bisphosphate aldolase, class II: fbaA.
9. From the product of step 7: D-Erythrose 4-phosphate + D-Fructose 6-phosphate <=> Sedoheptulose 7-phosphate + D-Glyceraldehyde 3-phosphate. Reaction R08575 (tal), as in step 2 of module M00007.
10. From the product of step 8: Sedoheptulose 1,7-bisphosphate <=> Sedoheptulose 7-phosphate. Reaction R01845. No gene is listed for this step.
11. Sedoheptulose 7-phosphate + D-Glyceraldehyde 3-phosphate <=> D-Ribose 5-phosphate + D-Xylulose 5-phosphate. Reaction R01641 (tkt), as in step 3 of module M00007.
12. D-Ribose 5-phosphate <=> D-Ribulose 5-phosphate. Reaction R01056 (rpiB), as in step 5 of module M00007.
13. From the product of step 11: D-Xylulose 5-phosphate <=> D-Ribulose 5-phosphate. Reaction R01529 (rpe), as in step 4 of module M00007.
14. D-Ribulose 5-phosphate <=> D-Ribulose 1,5-bisphosphate. Reaction R01523. No gene is listed for this step.

Reductive citrate cycle (Arnon-Buchanan cycle) (module M00173, partly present)
1. Acetyl-CoA <=> Pyruvate. 2 Reduced ferredoxin + Acetyl-CoA + CO2 + 2 H+ <=> 2 Oxidized ferredoxin + Pyruvate + CoA (R01196, EC 1.2.7.1, 1.2.7.11). Catalysed by 2-oxoglutarate/2-oxoacid ferredoxin oxidoreductase subunit alpha: oorA (CRECT_1214); 2-oxoglutarate/2-oxoacid ferredoxin oxidoreductase subunit beta: oorB (CRECT_1213); pyruvate-ferredoxin/flavodoxin oxidoreductase: por (CRECT_0388). Alternatively: Pyruvate + CoA + Oxidized flavodoxin <=> Acetyl-CoA + CO2 + Reduced flavodoxin (R10866, EC 1.2.8.1). Catalysed by pyruvate-ferredoxin/flavodoxin oxidoreductase: por.
2. Pyruvate <=> Phosphoenolpyruvate. Reaction R00199 or R00206. No gene is listed for this step.
3. Phosphoenolpyruvate <=> Oxaloacetate. Reaction R00345. No gene is listed for this step.
Alternative to steps 2-3: Pyruvate <=> Oxaloacetate. ATP + Pyruvate + HCO3- <=> ADP + Orthophosphate + Oxaloacetate (R00344, EC 6.4.1.1). Catalysed by pyruvate carboxylase subunit A: pycA (CRECT_1424); pyruvate carboxylase subunit B: pycB (CRECT_0496).
4. Oxaloacetate <=> (S)-Malate. (S)-Malate + NAD+ <=> Oxaloacetate + NADH + H+ (R00342, EC 1.1.1.37). Catalysed by malate dehydrogenase: mdh (CRECT_1217).
5. (S)-Malate <=> Fumarate. (S)-Malate <=> Fumarate + H2O (R01082, EC 4.2.1.2). Catalysed by fumarate hydratase, class II: fumC (CRECT_1229).
6. Fumarate <=> Succinate. Quinone + Succinate <=> Hydroquinone + Fumarate (R02164, EC 1.3.5.1). Catalysed by succinate dehydrogenase flavoprotein subunit: frdA (CRECT_0617); succinate dehydrogenase iron-sulfur subunit: frdB (CRECT_0618); succinate dehydrogenase subunit C: frdC (CRECT_0616).
7. Succinate <=> Succinyl-CoA. Reaction R00405. No gene is listed for this step.
8. Succinyl-CoA <=> 2-Oxoglutarate. 2 Reduced ferredoxin + Succinyl-CoA + CO2 + 2 H+ <=> 2 Oxidized ferredoxin + 2-Oxoglutarate + CoA (R01197, EC 1.2.7.11, 1.2.7.3). Catalysed by 2-oxoglutarate/2-oxoacid ferredoxin oxidoreductase subunit alpha: oorA; 2-oxoglutarate/2-oxoacid ferredoxin oxidoreductase subunit beta: oorB; 2-oxoglutarate ferredoxin oxidoreductase subunit delta: oorD (CRECT_1215); 2-oxoglutarate ferredoxin oxidoreductase subunit gamma: oorC (CRECT_1212).
9. 2-Oxoglutarate <=> Isocitrate. Isocitrate + NADP+ <=> 2-Oxoglutarate + CO2 + NADPH + H+ (R00267, EC 1.1.1.42). Catalysed by isocitrate dehydrogenase: icd (CRECT_1218).
10. Isocitrate <=> cis-Aconitate. Isocitrate <=> cis-Aconitate + H2O (R01900, EC 4.2.1.3). Catalysed by aconitate hydratase 2 / 2-methylisocitrate dehydratase: acnB (CRECT_1257).
11. cis-Aconitate <=> Citrate. Citrate <=> cis-Aconitate + H2O (R01325, EC 4.2.1.3). Catalysed by aconitate hydratase 2 / 2-methylisocitrate dehydratase: acnB.
12. Citrate <=> (3S)-Citryl-CoA. Reaction R01322. No gene is listed for this step.
13. (3S)-Citryl-CoA <=> Oxaloacetate + Acetyl-CoA. Reaction R00354. No gene is listed for this step.

Pentose phosphate pathway (Pentose phosphate cycle) (module M00004, partly present)
1. beta-D-Glucose 6-phosphate <=> D-Glucono-1,5-lactone 6-phosphate. Reaction R02736 or R10907. No gene is listed for this step.
2. D-Glucono-1,5-lactone 6-phosphate <=> 6-Phospho-D-gluconate. Reaction R02035. No gene is listed for this step.
3. 6-Phospho-D-gluconate <=> D-Ribulose 5-phosphate. Reaction R01528 or R10221. No gene is listed for this step.
4. D-Ribulose 5-phosphate <=> D-Xylulose 5-phosphate. Reaction R01529 (rpe), as in step 4 of module M00007.
5. From the product of step 3: D-Ribulose 5-phosphate <=> D-Ribose 5-phosphate. Reaction R01056 (rpiB), as in step 5 of module M00007.
6. D-Ribose 5-phosphate + D-Xylulose 5-phosphate <=> Sedoheptulose 7-phosphate + D-Glyceraldehyde 3-phosphate. Reaction R01641 (tkt), as in step 3 of module M00007.
7. Sedoheptulose 7-phosphate + D-Glyceraldehyde 3-phosphate <=> D-Erythrose 4-phosphate + D-Fructose 6-phosphate. Reaction R08575 (tal), as in step 2 of module M00007.
8. D-Erythrose 4-phosphate + D-Xylulose 5-phosphate <=> D-Fructose 6-phosphate + D-Glyceraldehyde 3-phosphate. Reaction R01067 (tkt), as in step 1 of module M00007.
9. D-Fructose 6-phosphate <=> alpha-D-Glucose 6-phosphate. alpha-D-Glucose 6-phosphate <=> D-Fructose 6-phosphate (R13199, EC 5.3.1.9). Catalysed by glucose-6-phosphate isomerase: pgi (CRECT_0646).
10. alpha-D-Glucose 6-phosphate <=> beta-D-Glucose 6-phosphate (R02739, EC 5.3.1.9). Catalysed by glucose-6-phosphate isomerase: pgi.

Further reactions
Acetyl-CoA <=> Malonyl-CoA. ATP + Acetyl-CoA + HCO3- <=> ADP + Orthophosphate + Malonyl-CoA (R00742, EC 6.4.1.2). Catalysed by acetyl-CoA carboxylase, biotin carboxylase subunit: accC (CRECT_0245); acetyl-CoA carboxylase carboxyl transferase subunit alpha: accA (CRECT_1794); acetyl-CoA carboxylase carboxyl transferase subunit beta: accD (CRECT_1973); acetyl-CoA carboxylase biotin carboxyl carrier protein: accB (CRECT_0244).
2-Hydroxymuconate <=> gamma-Oxalocrotonate (R03966, EC 5.3.2.6). Catalysed by 4-oxalocrotonate tautomerase: CRECT_0743, CRECT_2212.
2-Hydroxy-5-methyl-cis,cis-muconate <=> 2-Oxo-5-methyl-cis-muconate (R05389, EC 5.3.2.6). Catalysed by 4-oxalocrotonate tautomerase: CRECT_0743, CRECT_2212.
Oxaloacetate + Acetyl-CoA <=> Citrate. Citrate + CoA <=> Acetyl-CoA + H2O + Oxaloacetate (R00351, EC 2.3.3.1). Catalysed by citrate synthase: gltA (CRECT_0220).
Isocitrate <=> Oxalosuccinate. Isocitrate + NADP+ <=> Oxalosuccinate + NADPH + H+ (R01899, EC 1.1.1.42). Catalysed by isocitrate dehydrogenase: icd.
Oxalosuccinate <=> 2-Oxoglutarate. Oxalosuccinate <=> 2-Oxoglutarate + CO2 (R00268, EC 1.1.1.42). Catalysed by isocitrate dehydrogenase: icd.
Glycine <=> L-Serine. 5,10-Methylenetetrahydrofolate + Glycine + H2O <=> Tetrahydrofolate + L-Serine (R00945, EC 2.1.2.1). Catalysed by glycine hydroxymethyltransferase: glyA (CRECT_0452).
D-Glycerate <=> 2-Phospho-D-glycerate. D-Glycerate + ATP <=> 2-Phospho-D-glycerate + ADP (R08572, EC 2.7.1.165). Catalysed by glycerate 2-kinase: garK (CRECT_0193).
2-Phospho-D-glycerate <=> Phosphoenolpyruvate. 2-Phospho-D-glycerate <=> Phosphoenolpyruvate + H2O (R00658, EC 4.2.1.11). Catalysed by enolase 1/2/3: eno (CRECT_0187).
2-Hydroxy-6-ketononatrienedioate <=> 2-Hydroxy-2,4-pentadienoate. 2-Hydroxy-6-ketononatrienedioate + H2O <=> 2-Hydroxy-2,4-pentadienoate + Fumarate (R06789, EC 3.7.1.14). Catalysed by 2-hydroxy-6-oxonona-2,4-dienedioate hydrolase: CRECT_1183.
Formate + Tetrahydrofolate <=> 10-Formyltetrahydrofolate. Tetrahydrofolate + Formate + ATP <=> ADP + Orthophosphate + 10-Formyltetrahydrofolate (R00943, EC 6.3.4.3). Catalysed by formate--tetrahydrofolate ligase: fhs (CRECT_2031).
10-Formyltetrahydrofolate <=> 5,10-Methenyltetrahydrofolate. 5,10-Methenyltetrahydrofolate + H2O <=> 10-Formyltetrahydrofolate + H+ (R01655, EC 3.5.4.9). Catalysed by methylenetetrahydrofolate dehydrogenase (NADP+) / methenyltetrahydrofolate cyclohydrolase: folD (CRECT_1547).
5,10-Methenyltetrahydrofolate <=> 5,10-Methylenetetrahydrofolate. 5,10-Methylenetetrahydrofolate + NADP+ <=> 5,10-Methenyltetrahydrofolate + NADPH (R01220, EC 1.5.1.5). Catalysed by methylenetetrahydrofolate dehydrogenase (NADP+) / methenyltetrahydrofolate cyclohydrolase: folD.
(2R)-3-Sulfolactate <=> 3-Sulfopyruvate. (2R)-3-Sulfolactate + NAD+ <=> 3-Sulfopyruvate + NADH + H+ (R07136, EC 1.1.1.37). Catalysed by malate dehydrogenase: mdh.
L-Aspartate <=> 4-Phospho-L-aspartate. ATP + L-Aspartate <=> ADP + 4-Phospho-L-aspartate (R00480, EC 2.7.2.4). Catalysed by aspartate kinase: lysC (CRECT_0921).
4-Phospho-L-aspartate <=> L-Aspartate 4-semialdehyde. L-Aspartate 4-semialdehyde + Orthophosphate + NADP+ <=> 4-Phospho-L-aspartate + NADPH + H+ (R02291, EC 1.2.1.11). Catalysed by aspartate-semialdehyde dehydrogenase: asd (CRECT_1937).
Oxaloacetate <=> Phosphoenolpyruvate. ATP + Oxaloacetate <=> ADP + Phosphoenolpyruvate + CO2 (R00341, EC 4.1.1.49). Catalysed by phosphoenolpyruvate carboxykinase (ATP): pckA (CRECT_0497).
(S)-Malate <=> Pyruvate + CO2. (S)-Malate + NADP+ <=> Pyruvate + CO2 + NADPH + H+ (R00216, EC 1.1.1.40). Catalysed by malate dehydrogenase (oxaloacetate-decarboxylating)(NADP+): mez (CRECT_0267).
Sulfate <=> Adenylyl sulfate. ATP + Sulfate <=> Diphosphate + Adenylyl sulfate (R00529, EC 2.7.7.4). Catalysed by sulfate adenylyltransferase: sat (CRECT_0648).
Thiosulfate <=> Tetrathionate. 2 Thiosulfate + 2 Ferricytochrome c <=> Tetrathionate + 2 Ferrocytochrome c (R00029, EC 1.8.2.2). Catalysed by thiosulfate dehydrogenase: tsdA (CRECT_1474).
(Z)-But-2-ene-1,2,3-tricarboxylate <=> (2S,3R)-3-Hydroxybutane-1,2,3-tricarboxylate. (2S,3R)-3-Hydroxybutane-1,2,3-tricarboxylate <=> (Z)-But-2-ene-1,2,3-tricarboxylate + H2O (R04425, EC 4.2.1.99). Catalysed by aconitate hydratase 2 / 2-methylisocitrate dehydratase: acnB.
Nitrous oxide <=> Nitrogen. Nitrogen + 2 Ferricytochrome c + H2O <=> Nitrous oxide + 2 Ferrocytochrome c + 2 H+ (R02804, EC 1.7.2.4). Catalysed by nitrous-oxide reductase: nosZ (CRECT_1865).
Acetaldehyde <=> Acetate. Acetaldehyde + NAD+ + H2O <=> Acetate + NADH + H+ (R00710, EC 1.2.1.3). Catalysed by aldehyde dehydrogenase (NAD+): aldB (CRECT_2215).
Glycolate <=> Glyoxylate. Glycolate + Oxygen <=> Glyoxylate + Hydrogen peroxide (R00475, EC 1.1.3.15). Catalysed by glycolate dehydrogenase FAD-linked subunit: CRECT_0817; glycolate dehydrogenase iron-sulfur subunit: CRECT_1827.
Glycolate <=> Glyoxylate. Glycolate + Acceptor <=> Glyoxylate + Reduced acceptor (R00476, EC 1.1.99.14). Catalysed by glycolate dehydrogenase FAD-linked subunit: CRECT_0817; glycolate dehydrogenase iron-sulfur subunit: CRECT_1827.
Succinate + 2-Hydroxy-2,4-pentadienoate <=> 2-Hydroxy-6-oxonona-2,4-diene-1,9-dioate. 2-Hydroxy-2,4-pentadienoate + Succinate <=> 2-Hydroxy-6-oxonona-2,4-diene-1,9-dioate + H2O (R02603, EC 3.7.1.14). Catalysed by 2-hydroxy-6-oxonona-2,4-dienedioate hydrolase: CRECT_1183.
Pyruvate <=> Phosphoenolpyruvate. ATP + Pyruvate <=> ADP + Phosphoenolpyruvate (R00200, EC 2.7.1.40). Catalysed by pyruvate kinase: pykF (CRECT_0456).
L-Glutamate <=> L-Glutamyl-tRNA(Glu). tRNA(Glu) + L-Glutamate + ATP <=> L-Glutamyl-tRNA(Glu) + Diphosphate + AMP (R05578, EC 6.1.1.17). Catalysed by glutamyl-tRNA synthetase: gltX2 (CRECT_0266).
L-Glutamyl-tRNA(Glu) <=> (S)-4-Amino-5-oxopentanoate. L-Glutamyl-tRNA(Glu) + NADPH + H+ <=> (S)-4-Amino-5-oxopentanoate + tRNA(Glu) + NADP+ (R04109, EC 1.2.1.70). Catalysed by glutamyl-tRNA reductase: hemA (CRECT_1012).
(S)-4-Amino-5-oxopentanoate <=> 5-Aminolevulinate. 5-Aminolevulinate <=> (S)-4-Amino-5-oxopentanoate (R02272, EC 5.4.3.8). Catalysed by glutamate-1-semialdehyde 2,1-aminomutase: hemL (CRECT_1545).
5-Aminolevulinate <=> Porphobilinogen. 2 5-Aminolevulinate <=> Porphobilinogen + 2 H2O (R00036, EC 4.2.1.24). Catalysed by porphobilinogen synthase: hemB (CRECT_1831).
Porphobilinogen <=> Hydroxymethylbilane. 4 Porphobilinogen + H2O <=> Hydroxymethylbilane + 4 Ammonia (R00084, EC 2.5.1.61). Catalysed by hydroxymethylbilane synthase: hemC (CRECT_1015).
Hydroxymethylbilane <=> Uroporphyrinogen III. Hydroxymethylbilane <=> Uroporphyrinogen III + H2O (R03165, EC 4.2.1.75). Catalysed by uroporphyrinogen-III synthase: hemD (CRECT_0472).
3-Phospho-D-glycerate <=> 3-Phosphonooxypyruvate. 3-Phospho-D-glycerate + NAD+ <=> 3-Phosphonooxypyruvate + NADH + H+ (R01513, EC 1.1.1.95). Catalysed by D-3-phosphoglycerate dehydrogenase / 2-oxoglutarate reductase: serA (CRECT_0553).
D-Ribose 5-phosphate <=> 5-Phospho-alpha-D-ribose 1-diphosphate. ATP + D-Ribose 5-phosphate <=> AMP + 5-Phospho-alpha-D-ribose 1-diphosphate (R01049, EC 2.7.6.1). Catalysed by ribose-phosphate pyrophosphokinase: prs (CRECT_1934).
D-Lysine <=> 6-Amino-2-oxohexanoate. D-Lysine + 2-Oxo acid <=> 6-Amino-2-oxohexanoate + D-Amino acid (R02851, EC 2.6.1.21). Catalysed by D-alanine transaminase: CRECT_0986.
L-Serine <=> O-Acetyl-L-serine. L-Serine + Acetyl-CoA <=> O-Acetyl-L-serine + CoA (R00586, EC 2.3.1.30). Catalysed by serine O-acetyltransferase: cysE (CRECT_0773).
Hydrogen sulfide + O-Acetyl-L-serine <=> Acetate + L-Cysteine. O-Acetyl-L-serine + Hydrogen sulfide <=> L-Cysteine + Acetate (R00897, EC 2.5.1.47). Catalysed by cysteine synthase: cysK (CRECT_0772).
L-Serine <=> 5,10-Methylenetetrahydromethanopterin. L-Serine + 5,6,7,8-Tetrahydromethanopterin <=> 5,10-Methylenetetrahydromethanopterin + Glycine + H2O (R09099, EC 2.1.2.1). Catalysed by glycine hydroxymethyltransferase: glyA.
2-Phospho-D-glycerate <=> 3-Phospho-D-glycerate (R01518, EC 5.4.2.12). Catalysed by 2,3-bisphosphoglycerate-independent phosphoglycerate mutase: pgm (CRECT_1949).
alpha-D-Glucose 6-phosphate <=> beta-D-Fructose 6-phosphate (R02740, EC 5.3.1.9). Catalysed by glucose-6-phosphate isomerase: pgi.
Formate <=> CO2. Formate + NAD+ <=> H+ + CO2 + NADH (R00519, EC 1.17.1.9). Catalysed by formate dehydrogenase major subunit: fdhF (CRECT_0285), fdhA (CRECT_0707); formate dehydrogenase iron-sulfur subunit: fdhG (CRECT_0286), fdhB (CRECT_0708), CRECT_1022; formate dehydrogenase subunit gamma: fdhC (CRECT_0334), CRECT_1021, CRECT_1407.
L-Aspartate 4-semialdehyde <=> (2S,4S)-4-Hydroxy-2,3,4,5-tetrahydrodipicolinate. L-Aspartate 4-semialdehyde + Pyruvate <=> (2S,4S)-4-Hydroxy-2,3,4,5-tetrahydrodipicolinate + H2O (R10147, EC 4.3.3.7). Catalysed by 4-hydroxy-tetrahydrodipicolinate synthase: dapA (CRECT_1197).
Ammonia <=> L-Glutamine. ATP + L-Glutamate + Ammonia <=> ADP + Orthophosphate + L-Glutamine (R00253, EC 6.3.1.2). Catalysed by glutamine synthetase: glnA (CRECT_1515).
Acrylic acid <=> Propanoate (R13556, EC 1.3.-.-). Catalysed by acrylate reductase flavoprotein subunit: CRECT_1800.
3'-Phosphoadenylyl sulfate <=> Adenylyl sulfate. 3'-Phosphoadenylyl sulfate + H2O <=> Adenylyl sulfate + Orthophosphate (R00508, EC 3.1.3.7). Catalysed by 3'(2'), 5'-bisphosphate nucleotidase: cysQ (CRECT_0219).
Hydrogen sulfide <=> Polysulfide. n Hydrogen sulfide + n Quinone <=> Polysulfide + n Hydroquinone (R10152, EC 1.8.5.4). Catalysed by sulfide:quinone oxidoreductase: CRECT_0407, CRECT_1070, CRECT_1457.
Thiosulfate <=> Hydrogen sulfide. Thiosulfate + Menaquinol <=> Sulfite + Hydrogen sulfide + Menaquinone (R10149, EC 1.8.5.5). Catalysed by thiosulfate reductase / polysulfide reductase chain A: CRECT_0711.
Thiosulfate <=> Tetrathionate. Tetrathionate + 2 e- <=> 2 Thiosulfate (R10150). Catalysed by tetrathionate reductase subunit A: ttrD (CRECT_1163).
D-Glucose 1-phosphate <=> UDP-glucose. UTP + D-Glucose 1-phosphate <=> Diphosphate + UDP-glucose (R00289, EC 2.7.7.9). Catalysed by UTP--glucose-1-phosphate uridylyltransferase: galU (CRECT_0647).
UDP-glucose <=> UDP-glucuronate. UDP-glucose + H2O + 2 NAD+ <=> UDP-glucuronate + 2 NADH + 2 H+ (R00286, EC 1.1.1.22). Catalysed by UDPglucose 6-dehydrogenase: ugd (CRECT_1684).
O-Phospho-L-serine <=> L-Serine. O-Phospho-L-serine + H2O <=> L-Serine + Orthophosphate (R00582, EC 3.1.3.3). Catalysed by phosphoserine phosphatase: serB (CRECT_2092).
D-Fructose 1-phosphate <=> Glycerone phosphate. D-Fructose 1-phosphate <=> Glycerone phosphate + D-Glyceraldehyde (R02568, EC 4.1.2.13). Catalysed by fructose-bisphosphate aldolase, class II: fbaA.
D-Glucose 1-phosphate <=> alpha-D-Glucose 6-phosphate (R00959, EC 5.4.2.2). Catalysed by phosphomannomutase / phosphoglucomutase: CRECT_0851.
L-Homoserine <=> O-Phospho-L-homoserine. ATP + L-Homoserine <=> ADP + O-Phospho-L-homoserine (R01771, EC 2.7.1.39). Catalysed by homoserine kinase: thrB (CRECT_1969).
O-Phospho-L-homoserine <=> L-Threonine. O-Phospho-L-homoserine + H2O <=> L-Threonine + Orthophosphate (R01466, EC 4.2.3.1). Catalysed by threonine synthase: thrC (CRECT_1399).
L-Homoserine <=> L-Aspartate 4-semialdehyde. L-Homoserine + NAD+ <=> L-Aspartate 4-semialdehyde + NADH + H+ (R01773, EC 1.1.1.3). Catalysed by homoserine dehydrogenase: hom (CRECT_2135).
L-Homoserine <=> L-Aspartate 4-semialdehyde. L-Homoserine + NADP+ <=> L-Aspartate 4-semialdehyde + NADPH + H+ (R01775, EC 1.1.1.3). Catalysed by homoserine dehydrogenase: hom.
L-Homoserine <=> O-Succinyl-L-homoserine. Succinyl-CoA + L-Homoserine <=> CoA + O-Succinyl-L-homoserine (R01777, EC 2.3.1.46). Catalysed by homoserine O-acetyltransferase/O-succinyltransferase: metX (CRECT_1052).
Trimethylamine N-oxide <=> Trimethylamine. Trimethylamine + 2 Ferricytochrome c + H2O <=> Trimethylamine N-oxide + 2 Ferrocytochrome c + 2 H+ (R02560, EC 1.7.2.3). Catalysed by trimethylamine-N-oxide reductase (cytochrome c): CRECT_0401, CRECT_0790, CRECT_1261.
meso-2,6-Diaminoheptanedioate <=> L-Lysine. meso-2,6-Diaminoheptanedioate <=> L-Lysine + CO2 (R00451, EC 4.1.1.20). Catalysed by diaminopimelate decarboxylase: lysA (CRECT_2085).
L-Fuculose 1-phosphate <=> (S)-Lactaldehyde + Glycerone phosphate. L-Fuculose 1-phosphate <=> Glycerone phosphate + (S)-Lactaldehyde (R02262, EC 4.1.2.17). Catalysed by L-fuculose-phosphate aldolase: CRECT_0990.
D-Allose 6-phosphate <=> D-Allulose 6-phosphate (R09030, EC 5.3.1.6). Catalysed by ribose 5-phosphate isomerase B: rpiB.
O-Phospho-L-serine <=> 3-Phosphonooxypyruvate. O-Phospho-L-serine + 2-Oxoglutarate <=> 3-Phosphonooxypyruvate + L-Glutamate (R04173, EC 2.6.1.52). Catalysed by phosphoserine aminotransferase: serC (CRECT_2067).
2,3,4,5-Tetrahydrodipicolinate <=> (2S,4S)-4-Hydroxy-2,3,4,5-tetrahydrodipicolinate. 2,3,4,5-Tetrahydrodipicolinate + NAD+ + H2O <=> (2S,4S)-4-Hydroxy-2,3,4,5-tetrahydrodipicolinate + NADH + H+ (R04198, EC 1.17.1.8). Catalysed by 4-hydroxy-tetrahydrodipicolinate reductase: dapB (CRECT_2144).
2,3,4,5-Tetrahydrodipicolinate <=> (2S,4S)-4-Hydroxy-2,3,4,5-tetrahydrodipicolinate. 2,3,4,5-Tetrahydrodipicolinate + NADP+ + H2O <=> (2S,4S)-4-Hydroxy-2,3,4,5-tetrahydrodipicolinate + NADPH + H+ (R04199, EC 1.17.1.8). Catalysed by 4-hydroxy-tetrahydrodipicolinate reductase: dapB.
Protoanemonin <=> cis-Acetylacrylate. Protoanemonin + H2O <=> cis-Acetylacrylate (R05510, EC 3.1.1.45). Catalysed by carboxymethylenebutenolidase: CRECT_1630.
cis-4-Carboxymethylenebut-2-en-4-olide <=> 2-Maleylacetate. cis-4-Carboxymethylenebut-2-en-4-olide + H2O <=> 2-Maleylacetate (R03893, EC 3.1.1.45). Catalysed by carboxymethylenebutenolidase: CRECT_1630.
Chloroacetaldehyde <=> Chloroacetic acid. Chloroacetaldehyde + NAD+ + H2O <=> Chloroacetic acid + NADH + H+ (R05286, EC 1.2.1.3). Catalysed by aldehyde dehydrogenase (NAD+): aldB.
trans-3-Chloroallyl aldehyde <=> trans-3-Chloroacrylic acid. trans-3-Chloroallyl aldehyde + H2O <=> trans-3-Chloroacrylic acid + 2 H+ (R05237, EC 1.2.1.3). Catalysed by aldehyde dehydrogenase (NAD+): aldB.
cis-3-Chloroallyl aldehyde <=> cis-3-Chloroacrylic acid. cis-3-Chloroallyl aldehyde + H2O <=> cis-3-Chloroacrylic acid + 2 H+ (R05238, EC 1.2.1.3). Catalysed by aldehyde dehydrogenase (NAD+): aldB.
cis-2-Chloro-4-carboxymethylenebut-2-en-1,4-olide <=> 2-Chloromaleylacetate. cis-2-Chloro-4-carboxymethylenebut-2-en-1,4-olide + H2O <=> 2-Chloromaleylacetate (R05511, EC 3.1.1.45). Catalysed by carboxymethylenebutenolidase: CRECT_1630.
trans-4-Carboxymethylenebut-2-en-4-olide <=> 2-Maleylacetate. trans-4-Carboxymethylenebut-2-en-4-olide + H2O <=> 2-Maleylacetate (R06838, EC 3.1.1.45). Catalysed by carboxymethylenebutenolidase: CRECT_1630.
2,5-Dichloro-carboxymethylenebut-2-en-4-olide <=> 2,5-Dichloro-4-oxohex-2-enedioate. 2,5-Dichloro-carboxymethylenebut-2-en-4-olide + H2O <=> 2,5-Dichloro-4-oxohex-2-enedioate (R06835, EC 3.1.1.45). Catalysed by carboxymethylenebutenolidase: CRECT_1630.
5-Fluoromuconolactone <=> 2-Maleylacetate. 5-Fluoromuconolactone + H2O <=> 2-Maleylacetate + Hydrofluoric acid (R08120, EC 3.1.1.45). Catalysed by carboxymethylenebutenolidase: CRECT_1630.
4-Fluoromuconolactone <=> 2-Maleylacetate. 4-Fluoromuconolactone + H2O <=> 2-Maleylacetate + Hydrofluoric acid (R08121, EC 3.1.1.45). Catalysed by carboxymethylenebutenolidase: CRECT_1630.
2,3,5-Trichlorodienelactone <=> 2,3,5-Trichloromaleylacetate. 2,3,5-Trichlorodienelactone + H2O <=> 2,3,5-Trichloromaleylacetate (R09136, EC 3.1.1.45). Catalysed by carboxymethylenebutenolidase: CRECT_1630.
3-Chloro-2-methyldienelactone <=> 3-Chloro-2-methylmaleylacetate. 3-Chloro-2-methyldienelactone + H2O <=> 3-Chloro-2-methylmaleylacetate (R09220, EC 3.1.1.45). Catalysed by carboxymethylenebutenolidase: CRECT_1630.
2-Chloro-5-methyl-cis-dienelactone <=> 2-Chloro-5-methylmaleylacetate. 2-Chloro-5-methyl-cis-dienelactone + H2O <=> 2-Chloro-5-methylmaleylacetate (R09222, EC 3.1.1.45). Catalysed by carboxymethylenebutenolidase: CRECT_1630.

Modules complete in this genome
Pentose phosphate pathway, non-oxidative phase, fructose-6P => ribose-5P (M00007)
Dissimilatory nitrate reduction, nitrate => ammonia (M00530)
Phosphate acetyltransferase-acetate kinase pathway, acetyl-CoA => acetate (M00579)

Related pathways
Glycolysis / Gluconeogenesis; Citrate cycle (TCA cycle); Pentose phosphate pathway; Fructose and mannose metabolism; Ascorbate and aldarate metabolism; Purine metabolism; Glycine, serine and threonine metabolism; Lysine biosynthesis; Lysine degradation; Tyrosine metabolism; Phenylalanine metabolism; Chlorocyclohexane and chlorobenzene degradation; Fluorobenzoate degradation; Pyruvate metabolism; Toluene degradation; Chloroalkane and chloroalkene degradation; Glyoxylate and dicarboxylate metabolism; Methane metabolism; Carbon fixation by Calvin cycle; Other carbon fixation pathways; Vitamin B6 metabolism; Nicotinate and nicotinamide metabolism; Nitrogen metabolism; Sulfur metabolism
